Sulfur metabolism in Escherichia coli O127 H27 str C43 90
Subsystem of AGORA2 Escherichia coli O127 H27 str C43 90, a genome-scale metabolic model of Escherichia coli O127 H27 str C43 90, version 2.01. It holds 8 reactions and 10 genes.

1. Adenosine phosphosulfate reductase (Menaquinol) (APSRmq), EC 1.8.4.8
   Menaquinol 8 + Phosphoadenosine phosphosulfate => 2 H+ + Menaquinone 8 + adenosine 3,5-bismonophosphate(4-) + Sulfite  (cytosol)
   Genes: 1090929.3.2813_12.peg

2. sulfite reductase (NADPH2) (SULRi), EC 1.8.1.2
   5 H+ + 3 NADPH + Sulfite => 3 H2O + Hydrogen sulfide + 3 NADP+  (cytosol)
   Genes: 1090929.3.2814_14.peg or 1090929.3.2815_15.peg

3. Thiosulfate Sulfurtransferase (THSFST), EC 2.8.1.1
   hydrogen cyanide + thiosulfate(2-) <=> H+ + Sulfite + thiocyanate  (cytosol)
   Genes: C4390_RS07065
   MetaNetX MNXR68599

4. Sulfate adenyltransferase (SADT2), EC 2.7.7.4
   ATP + GTP + H2O + sulfate => 5-adenylyl sulfate(2-) + GDP + phosphate + Diphosphate  (cytosol)
   Genes: C4390_RS10470 and C4390_RS10465
   MetaNetX MNXR69878

5. Taurine dioxygenase (TAUDO), EC 1.14.11.17
   2-Oxoglutarate + O2 + Taurine => Aminoacetaldehyde + CO2 + H+ + Sulfite + Succinate  (cytosol)
   Genes: C4390_RS21505
   MetaNetX MNXR69939

6. FMN-dependent monooxygenase taurine (TFMO2)
   Reduced FMN + O2 + Taurine => Aminoacetaldehyde + FMN + H2O + H+ + Sulfite  (cytosol)
   Genes: C4390_RS18900
   MetaNetX MNXR82821

7. AMP,sulfite:thioredoxin-disulfide oxidoreductase(adenosine-5-phosphosulfate-forming) (PAAMOR), EC 1.8.4.10
   H2O + Phosphoadenosine phosphosulfate + Reduced thioredoxin => AMP + 2 H+ + phosphate + Sulfite + Oxidized thioredoxin  (cytosol)
   Genes: unknown gene and C4390_RS10445
   MetaNetX MNXR81713

8. Thioredoxin reductase (EC 1.8.1.9) (TRDRr)
   H+ + NADPH + Oxidized thioredoxin <=> NADP+ + Reduced thioredoxin  (cytosol)
   Genes: C4390_RS01365
   MetaNetX MNXR84310

Genes: 1090929.3.2813_12.peg, C4390_RS10445, C4390_RS10470, C4390_RS10465, 1090929.3.2814_14.peg, 1090929.3.2815_15.peg, C4390_RS21505, C4390_RS18900, C4390_RS07065, C4390_RS01365